output_orthofinder_from_IAI1 (PaulineGHG/aucomana): oleate beta-oxidation
Organism: an organism or community that the file does not name
33 reactions and 12 genes.

1. putative 3-hydroxyacyl-CoA dehydrogenase
   (S)-3-hydroxybutanoyl-CoA + NAD+ ⇌ acetoacetyl-CoA + NADH + H+  (cytosol)
   Genes: (UTI89_C4431) or (UTI89_C2220) or (UTI89_C2625)

2. putative acetyl-CoA acetyltransferase
   2 acetyl-CoA ⇌ coenzyme A + acetoacetyl-CoA  (cytosol)
   Genes: (UTI89_C4430) or (UTI89_C2626) or (UTI89_C3247) or (UTI89_C3247)

3. acyl-CoA synthetase (long-chain-fatty-acid--CoA ligase)
   oleate + coenzyme A + ATP → oleoyl-CoA + AMP + diphosphate  (cytosol)
   Genes: UTI89_C1999

4. putative acyl-CoA dehydrogenase
   oleoyl-CoA + an oxidized electron-transfer flavoprotein + H+ → (2E,9Z)-octadecenoyl-CoA + a reduced electron-transfer flavoprotein  (cytosol)
   Genes: (UTI89_C1887 and UTI89_C2218) or (UTI89_C0261)

5. enoyl-CoA hydratase-isomerase
   (2E,9Z)-octadecenoyl-CoA + H2O → (S)-3-hydroxy-(9Z)-octadecenoyl-CoA  (cytosol)
   Genes: (UTI89_C4431) or (UTI89_C2625)

6. putative 3-hydroxyacyl-CoA dehydrogenase
   NAD+ + (S)-3-hydroxy-(9Z)-octadecenoyl-CoA → NADH + H+ + 3-oxo-(9Z)-octadecenoyl-CoA  (cytosol)
   Genes: (UTI89_C4431) or (UTI89_C2220) or (UTI89_C2625)

7. beta-ketoacyl-CoA thiolase, anaerobic, subunit
   3-oxo-(9Z)-octadecenoyl-CoA + coenzyme A → (7Z)-hexadecenoyl-CoA + acetyl-CoA  (cytosol)
   Genes: (UTI89_C4430) or (UTI89_C2626)

8. putative acetyl-CoA acetyltransferase
   butanoyl-CoA + acetyl-CoA ⇌ 3-oxohexanoyl-CoA + coenzyme A  (cytosol)
   Genes: (UTI89_C4430) or (UTI89_C2626) or (UTI89_C3247) or (UTI89_C3247)

9. putative 3-hydroxyacyl-CoA dehydrogenase
   (S)-3-hydroxyhexanoyl-CoA + NAD+ ⇌ 3-oxohexanoyl-CoA + NADH + H+  (cytosol)
   Genes: (UTI89_C4431) or (UTI89_C2220) or (UTI89_C2625)

10. putative acyl-CoA dehydrogenase
   (7Z)-hexadecenoyl-CoA + an oxidized electron-transfer flavoprotein + H+ → (2E,7Z)-hexadecenoyl-CoA + a reduced electron-transfer flavoprotein  (cytosol)
   Genes: (UTI89_C1887 and UTI89_C2218) or (UTI89_C0261)

11. enoyl-CoA hydratase-isomerase
   (2E,7Z)-hexadecenoyl-CoA + H2O → (S)-3-hydroxy-(7Z)-hexadecenoyl-CoA  (cytosol)
   Genes: (UTI89_C4431) or (UTI89_C2625)

12. putative 3-hydroxyacyl-CoA dehydrogenase
   (S)-3-hydroxy-(7Z)-hexadecenoyl-CoA + NAD+ → 3-oxo-(7Z)-hexadecenoyl-CoA + NADH + H+  (cytosol)
   Genes: (UTI89_C4431) or (UTI89_C2220) or (UTI89_C2625)

13. beta-ketoacyl-CoA thiolase, anaerobic, subunit
   3-oxo-(7Z)-hexadecenoyl-CoA + coenzyme A → (5Z)-tetradecenoyl-CoA + acetyl-CoA  (cytosol)
   Genes: (UTI89_C4430) or (UTI89_C2626)

14. putative acyl-CoA dehydrogenase
   (5Z)-tetradecenoyl-CoA + an oxidized electron-transfer flavoprotein + H+ → (2E,5Z)-tetradecenoyl-CoA + a reduced electron-transfer flavoprotein  (cytosol)
   Genes: (UTI89_C1887 and UTI89_C2218) or (UTI89_C0261)

15. fused enoyl-CoA hydratase and epimerase and isomerase; 3-hydroxyacyl-CoA dehydrogenase
   (2E,5Z)-tetradecenoyl-CoA ⇌ (3E,5Z)-tetradeca-3,5-dienoyl-CoA  (cytosol)
   Genes: (UTI89_C4431) or (UTI89_C2625)

16. acyl-CoA thioesterase II
   (3E,5Z)-tetradeca-3,5-dienoyl-CoA + H2O → H+ + (3E,5Z)-tetradecadienoate + coenzyme A  (cytosol)
   Genes: (UTI89_C0480) or (UTI89_C0732)

17. enoyl-CoA hydratase-isomerase
   (2E,5Z)-tetradecenoyl-CoA + H2O → (S)-3-hydroxy-(5Z)-tetradecenoyl-CoA  (cytosol)
   Genes: (UTI89_C4431) or (UTI89_C2625)

18. putative 3-hydroxyacyl-CoA dehydrogenase
   (S)-3-hydroxy-(5Z)-tetradecenoyl-CoA + NAD+ → 3-oxo-(5Z)-tetradecenoyl-CoA + NADH + H+  (cytosol)
   Genes: (UTI89_C4431) or (UTI89_C2220) or (UTI89_C2625)

19. beta-ketoacyl-CoA thiolase, anaerobic, subunit
   3-oxo-(5Z)-tetradecenoyl-CoA + coenzyme A → (3Z)-dodec-3-enoyl-CoA + acetyl-CoA  (cytosol)
   Genes: (UTI89_C4430) or (UTI89_C2626)

20. fused enoyl-CoA hydratase and epimerase and isomerase; 3-hydroxyacyl-CoA dehydrogenase
   (3Z)-dodec-3-enoyl-CoA ⇌ (2E)-dodec-2-enoyl-CoA  (cytosol)
   Genes: (UTI89_C4431) or (UTI89_C2625)

21. enoyl-CoA hydratase-isomerase
   (2E)-dodec-2-enoyl-CoA + H2O → (S)-3-hydroxydodecanoyl-CoA  (cytosol)
   Genes: (UTI89_C4431) or (UTI89_C2625)

22. putative 3-hydroxyacyl-CoA dehydrogenase
   (S)-3-hydroxydodecanoyl-CoA + NAD+ → 3-oxododecanoyl-CoA + NADH + H+  (cytosol)
   Genes: (UTI89_C4431) or (UTI89_C2220) or (UTI89_C2625)

23. decanoyl-CoA C-acyltransferase
   3-oxododecanoyl-CoA + coenzyme A → decanoyl-CoA + acetyl-CoA  (cytosol)
   Genes: (UTI89_C4430) or (UTI89_C2626)

24. acyl coenzyme A dehydrogenase
   decanoyl-CoA + an oxidized electron-transfer flavoprotein + H+ → (2E)-dec-2-enoyl-CoA + a reduced electron-transfer flavoprotein  (cytosol)
   Genes: UTI89_C0261

25. enoyl-CoA hydratase-isomerase
   (2E)-dec-2-enoyl-CoA + H2O → (S)-3-hydroxydecanoyl-CoA  (cytosol)
   Genes: (UTI89_C4431) or (UTI89_C2625)

26. putative 3-hydroxyacyl-CoA dehydrogenase
   (S)-3-hydroxydecanoyl-CoA + NAD+ → 3-oxodecanoyl-CoA + NADH + H+  (cytosol)
   Genes: (UTI89_C4431) or (UTI89_C2220) or (UTI89_C2625)

27. beta-ketoacyl-CoA thiolase, anaerobic, subunit
   3-oxodecanoyl-CoA + coenzyme A → octanoyl-CoA + acetyl-CoA  (cytosol)
   Genes: (UTI89_C4430) or (UTI89_C2626)

28. acyl coenzyme A dehydrogenase
   octanoyl-CoA + an oxidized electron-transfer flavoprotein + H+ → (2E)-oct-2-enoyl-CoA + a reduced electron-transfer flavoprotein  (cytosol)
   Genes: UTI89_C0261

29. enoyl-CoA hydratase-isomerase
   (2E)-oct-2-enoyl-CoA + H2O → (S)-3-hydroxyoctanoyl-CoA  (cytosol)
   Genes: (UTI89_C4431) or (UTI89_C2625)

30. putative 3-hydroxyacyl-CoA dehydrogenase
   (S)-3-hydroxyoctanoyl-CoA + NAD+ → 3-oxooctanoyl-CoA + NADH + H+  (cytosol)
   Genes: (UTI89_C4431) or (UTI89_C2220) or (UTI89_C2625)

31. hexanoyl-CoA C-acyltransferase
   coenzyme A + 3-oxooctanoyl-CoA → hexanoyl-CoA + acetyl-CoA  (cytosol)
   Genes: (UTI89_C4430) or (UTI89_C2626)

32. hexanoyl-CoA dehydrogenase
   hexanoyl-CoA + an oxidized electron-transfer flavoprotein + H+ → (2E)-hexenoyl-CoA + a reduced electron-transfer flavoprotein  (cytosol)
   Genes: UTI89_C0261

33. enoyl-CoA hydratase-isomerase
   (2E)-hexenoyl-CoA + H2O → (S)-3-hydroxyhexanoyl-CoA  (cytosol)
   Genes: (UTI89_C4431) or (UTI89_C2625)

Genes: UTI89_C4430, UTI89_C2626, UTI89_C3247, UTI89_C4431, UTI89_C2220, UTI89_C2625, UTI89_C0261, UTI89_C1887, UTI89_C2218, UTI89_C1999, UTI89_C0480, UTI89_C0732